One subsystem of SRR9205684.asm1 (Gibbons-Lab/2021_microbiome_course_data), a genome-scale metabolic model of an organism or community that the file does not name: 18 reactions and 19 genes.
The model file names no subsystems; reactions are grouped by the subsystem or pathway that their identifiers have in BiGG, VMH, KEGG or MetaCyc, so a group may be only a fragment of its pathway.

reaction | equation | compartment | EC | gene rule | PMID
Alkaline phosphatase  Dihydroneopterin | 2-Amino-4-hydroxy-6-(erythro-1,2,3-trihydroxypropyl)dihydropteridine triphosphate + 3 H2O => Dihydroneopterin + 2 H+ + 3 Phosphate | cytosol | 3.1.3.1 | k141_66_197 | -
Folate reductase | Folate + Nicotinamide adenine dinucleotide phosphate - reduced + H+ => 7,8-Dihydrofolate + Nicotinamide adenine dinucleotide phosphate | cytosol | 1.5.1.3 | k141_46_86 | -
Formimidoyltransferase cyclodeaminase reversible | 5-Formiminotetrahydrofolate + 2 H+ => 5,10-Methenyltetrahydrofolate + Ammonium | cytosol | 4.3.1.4 | k141_78_30 or k141_78_32 | -
Methenyltetrahydrofolate cyclohydrolase | H2O + 5,10-Methenyltetrahydrofolate <=> 10-Formyltetrahydrofolate + H+ | cytosol | 1.5.1.15, 3.5.4.9 | k141_100_3 or k141_73_65 or k141_78_30 | -
Formyltetrahydrofolate deformylase | 10-Formyltetrahydrofolate + H2O => Formate + H+ + 5,6,7,8-Tetrahydrofolate | cytosol | 3.5.1.10 | k141_96_229 | -
Formate-tetrahydrofolate ligase | ATP + Formate + 5,6,7,8-Tetrahydrofolate => 10-Formyltetrahydrofolate + ADP + Phosphate | cytosol | 6.3.4.3 | k141_100_3 or k141_73_65 | -
Glycine Cleavage System | Glycine + Nicotinamide adenine dinucleotide + 5,6,7,8-Tetrahydrofolate => CO2 + 5,10-Methylenetetrahydrofolate + Nicotinamide adenine dinucleotide - reduced + Ammonium | cytosol | 1.4.4.2, 1.8.1.4, 2.1.2.10 | k141_115_226 or (k141_111_90 and k141_115_226 and k141_47_258 and k141_73_31) | -
Methylenetetrahydrofolate dehydrogenase (NADP) | 5,10-Methylenetetrahydrofolate + Nicotinamide adenine dinucleotide phosphate <=> 5,10-Methenyltetrahydrofolate + Nicotinamide adenine dinucleotide phosphate - reduced | cytosol | 1.5.1.5 | k141_100_3 or k141_73_65 | -
Methenyltetrahydrofolate cyclohydrolase | H2O + 5,10-Methenyltetrahydrofolate => 10-Formyltetrahydrofolate + H+ | cytosol | 1.5.1.15, 3.5.4.9 | k141_100_3 | -
Tetrahydrofolate aminomethyltransferase | H2O + 5,10-Methenyltetrahydrofolate => 5-Formyltetrahydrofolate + H+ | cytosol | 2.1.2.10 | k141_31_1 | -
Aminomethyltransferase | 5-Formyltetrahydrofolate + H+ => H2O + 5,10-Methenyltetrahydrofolate | cytosol | 2.1.2.10 | k141_47_258 | -
5 formethyltetrahydrofolate cyclo ligase | 5-Formyltetrahydrofolate + ATP => ADP + 5,10-Methenyltetrahydrofolate + Phosphate | cytosol | 6.3.3.2 | k141_94_29 | -
5-Formyltetrahydrofolate | 5-Formyltetrahydrofolate + L-Glutamate => N-Formyl-L-glutamate + 5,6,7,8-Tetrahydrofolate | cytosol | 2.1.2.5 | k141_78_32 | -
Methylenetetrahydrofolate dehydrogenase  NAD | 5,10-Methylenetetrahydrofolate + Nicotinamide adenine dinucleotide => 5,10-Methenyltetrahydrofolate + Nicotinamide adenine dinucleotide - reduced | cytosol | 1.5.1.15 | k141_100_3 or k141_97_100 | -
5,10-methylenetetrahydrofolate reductase (NADH) | 2 H+ + 5,10-Methylenetetrahydrofolate + Nicotinamide adenine dinucleotide - reduced => 5-Methyltetrahydrofolate + Nicotinamide adenine dinucleotide | cytosol | 1.5.1.20 | k141_99_1 | -
5 10 methylenetetrahydrofolatereductase  NADPH | 2 H+ + 5,10-Methylenetetrahydrofolate + Nicotinamide adenine dinucleotide phosphate - reduced => 5-Methyltetrahydrofolate + Nicotinamide adenine dinucleotide phosphate | cytosol | 1.5.1.20 | k141_47_94 or k141_99_1 | -
2-amino-4-hydroxy-6-hydroxymethyldihydropteridine diphosphokinase | 2 Amino 4 hydroxy 6 hydroxymethyl 7 8 dihydropteridine + ATP => 2 Amino 4 hydroxy 6 hydroxymethyl 7 8 dihydropteridine diphosphate + AMP + H+ | cytosol | - | k141_111_40 or k141_95_15 | -
Dihydropteroate synthase | 2 Amino 4 hydroxy 6 hydroxymethyl 7 8 dihydropteridine diphosphate + 4-Aminobenzoate => Dihydropteroate + Diphosphate | cytosol | 2.5.1.15 | k141_66_217 | -

Subsystem: Folate Metabolism